Folate Metabolism in Erysipelotrichaceae bacterium
Subsystem of Erysipelotrichaceae bacterium 5_2_54FAA (cgj-tang/MAMBO_MCMC_run), a genome-scale metabolic model of Erysipelotrichaceae bacterium. It holds 9 reactions and 8 genes.
The model file names no subsystems; reactions are grouped by the subsystem or pathway that their identifiers have in BiGG, VMH, KEGG or MetaCyc, so a group may be only a fragment of its pathway.

1. Meso-diaminopimelate D-dehydrogenase (DAPMDH), EC 1.4.1.16
   meso-2,6-Diaminoheptanedioate + H2O + NADP+ <=> H+ + L-2-Amino-6-oxopimelate + NADPH + Ammonium  (cytosol)
   Genes: 552396.3.peg.2410

2. dihydrofolate reductase (DHFOR2), EC 1.5.1.3
   7,8-Dihydrofolate + NADP+ <=> Folate + NADPH  (cytosol)
   Genes: 0000000.0.peg.709 or 0000000.0.peg.852

3. TetrahydrofolateL-glutamate gamma-ligase (ADP-forming) (FPGS_tm), EC 6.3.2.17
   ATP + L-glutamate(1-) + 5,6,7,8-Tetrahydrofolate => ADP + H+ + phosphate + Tetrahydrofolyl-[Glu](2)  (cytosol)
   Genes: 0000000.0.peg.135

4. 5-formethyltetrahydrofolate cyclo-ligase (FTHFCL), EC 6.3.3.2
   5-formyltetrahydrofolate(2-) + ATP => ADP + 5,10-Methenyltetrahydrofolate + phosphate  (cytosol)
   Genes: 0000000.0.peg.1104

5. methenyltetrahydrofolate cyclohydrolase (MTHFC), EC 3.5.4.9
   H2O + 5,10-Methenyltetrahydrofolate <=> 10-Formyltetrahydrofolate + H+  (cytosol)
   Genes: 0000000.0.peg.64 or 0000000.0.peg.81

6. folylpolyglutamate synthetase (10fthf) (FPGS7), EC 6.3.2.17
   10-Formyltetrahydrofolate + ATP + 4 L-glutamate(1-) => 10-formyltetrahydrofolate-[Glu](5) + ADP + 3 H2O + H+ + phosphate  (cytosol)
   Genes: 0000000.0.peg.135

7. methylenetetrahydrofolate dehydrogenase (NADP) (MTHFD), EC 1.5.1.5
   5,10-Methylenetetrahydrofolate + NADP+ <=> 5,10-Methenyltetrahydrofolate + NADPH  (cytosol)
   Genes: 0000000.0.peg.64

8. Formate-tetrahydrofolate ligase (FTHFL), EC 6.3.2.17
   ATP + Formate + 5,6,7,8-Tetrahydrofolate => 10-Formyltetrahydrofolate + ADP + phosphate  (cytosol)
   Genes: 0000000.0.peg.81

9. methylenetetrahydrofolate reductase NADPH2 (METFR), EC 1.5.1.20
   5-Methyltetrahydrofolate + NADP+ <=> 2 H+ + 5,10-Methylenetetrahydrofolate + NADPH  (cytosol)
   Genes: 0000000.0.peg.2304